Pathway: Sulfur relay system - Chlamydia psittaci M56
KEGG pathway cpsm04122
Organism: Chlamydia psittaci M56 (Prokaryotes > Bacteria > Chlamydiota > Chlamydia)
The steps and any description are KEGG's general ones. This genome's genes are matched to them by orthology.
Class: Genetic Information Processing > Folding, sorting and degradation

[Genes]
B602_0972: aminotransferase class-V family protein [K04487; EC 2.8.1.7]
B602_0436: aminotransferase class-V family protein [K04487; EC 2.8.1.7]
trmU (B602_0384): tRNA (5-methylaminomethyl-2-thiouridylate)-methyltransferase [K00566; EC 2.8.1.13]
